Pathway: Microbial metabolism in diverse environments - Rouxiella badensis subsp. acadiensis (part 1 of 2)
KEGG pathway rbad01120
Organism: Rouxiella badensis subsp. acadiensis (Prokaryotes > Bacteria > Enterobacteria > Rouxiella)
Genes are placed on KEGG's reference pathway by orthology. The organism may not use every step.
Class: Pathway map

Pentose phosphate pathway (Pentose phosphate cycle) (module M00004, complete in this genome)
1. beta-D-Glucose 6-phosphate <=> D-Glucono-1,5-lactone 6-phosphate. beta-D-Glucose 6-phosphate + NADP+ <=> D-Glucono-1,5-lactone 6-phosphate + NADPH + H+ (R02736, EC 1.1.1.363, 1.1.1.49). Catalysed by glucose-6-phosphate 1-dehydrogenase: zwf (H2866_17730). Alternatively: beta-D-Glucose 6-phosphate + NAD+ <=> D-Glucono-1,5-lactone 6-phosphate + NADH + H+ (R10907, EC 1.1.1.363). Catalysed by glucose-6-phosphate 1-dehydrogenase: zwf.
2. D-Glucono-1,5-lactone 6-phosphate <=> 6-Phospho-D-gluconate. D-Glucono-1,5-lactone 6-phosphate + H2O <=> 6-Phospho-D-gluconate (R02035, EC 3.1.1.31). Catalysed by 6-phosphogluconolactonase: pgl (H2866_17735); 6-phosphogluconolactonase: H2866_00540, H2866_10125, pgl (H2866_13730).
3. 6-Phospho-D-gluconate <=> D-Ribulose 5-phosphate. 6-Phospho-D-gluconate + NADP+ <=> D-Ribulose 5-phosphate + CO2 + NADPH + H+ (R01528, EC 1.1.1.44). Catalysed by 6-phosphogluconate dehydrogenase: gndA (H2866_20920). Alternatively: 6-Phospho-D-gluconate + NAD+ <=> D-Ribulose 5-phosphate + CO2 + NADH + H+ (R10221, EC 1.1.1.343). Catalysed by 6-phosphogluconate dehydrogenase: gndA.
4. D-Ribulose 5-phosphate <=> D-Xylulose 5-phosphate (R01529, EC 5.1.3.1). Catalysed by ribulose-phosphate 3-epimerase: rpe (H2866_06795).
5. From the product of step 3: D-Ribulose 5-phosphate <=> D-Ribose 5-phosphate. D-Ribose 5-phosphate <=> D-Ribulose 5-phosphate (R01056, EC 5.3.1.6). Catalysed by ribose 5-phosphate isomerase A: rpiA (H2866_04670); ribose 5-phosphate isomerase B: rpiB (H2866_02245).
6. D-Ribose 5-phosphate + D-Xylulose 5-phosphate <=> Sedoheptulose 7-phosphate + D-Glyceraldehyde 3-phosphate. Sedoheptulose 7-phosphate + D-Glyceraldehyde 3-phosphate <=> D-Ribose 5-phosphate + D-Xylulose 5-phosphate (R01641, EC 2.2.1.1). Catalysed by transketolase: tkt (H2866_02255), tkt (H2866_04735), H2866_21065, H2866_21070.
7. Sedoheptulose 7-phosphate + D-Glyceraldehyde 3-phosphate <=> D-Erythrose 4-phosphate + D-Fructose 6-phosphate (R08575, EC 2.2.1.2). Catalysed by transaldolase: tal (H2866_02250), tal (H2866_10875).
8. D-Erythrose 4-phosphate + D-Xylulose 5-phosphate <=> D-Fructose 6-phosphate + D-Glyceraldehyde 3-phosphate. D-Fructose 6-phosphate + D-Glyceraldehyde 3-phosphate <=> D-Erythrose 4-phosphate + D-Xylulose 5-phosphate (R01067, EC 2.2.1.1). Catalysed by transketolase: tkt, H2866_21065, H2866_21070.
9. D-Fructose 6-phosphate <=> alpha-D-Glucose 6-phosphate. alpha-D-Glucose 6-phosphate <=> D-Fructose 6-phosphate (R13199, EC 5.3.1.9). Catalysed by glucose-6-phosphate isomerase: pgi (H2866_09630).
10. alpha-D-Glucose 6-phosphate <=> beta-D-Glucose 6-phosphate (R02739, EC 5.1.3.15, 5.3.1.9). Catalysed by glucose-6-phosphate 1-epimerase: H2866_18165; glucose-6-phosphate isomerase: pgi.

Benzoate degradation, benzoate => catechol / methylbenzoate => methylcatechol (module M00551, complete in this genome)
1. Benzoate <=> (1R,6S)-1,6-Dihydroxycyclohexa-2,4-diene-1-carboxylate. Benzoate + NADH + H+ + Oxygen <=> (1R,6S)-1,6-Dihydroxycyclohexa-2,4-diene-1-carboxylate + NAD+ (R05621, EC 1.14.12.10). Catalysed by benzoate/toluate 1,2-dioxygenase subunit alpha: H2866_19730; benzoate/toluate 1,2-dioxygenase subunit beta: benB (H2866_19735); benzoate/toluate 1,2-dioxygenase reductase component: H2866_19740.
2. (1R,6S)-1,6-Dihydroxycyclohexa-2,4-diene-1-carboxylate <=> Catechol. (1R,6S)-1,6-Dihydroxycyclohexa-2,4-diene-1-carboxylate + NAD+ <=> Catechol + NADH + CO2 + H+ (R00813, EC 1.3.1.25). Catalysed by dihydroxycyclohexadiene carboxylate dehydrogenase: H2866_19745.
3. New starting compound: Toluate <=> cis-1,2-Dihydroxy-4-methylcyclohexa-3,5-diene-1-carboxylate. Toluate + Oxygen + NADH + H+ <=> cis-1,2-Dihydroxy-4-methylcyclohexa-3,5-diene-1-carboxylate + NAD+ (R05290, EC 1.14.12.-). Catalysed by benzoate/toluate 1,2-dioxygenase subunit alpha: H2866_19730; benzoate/toluate 1,2-dioxygenase subunit beta: benB; benzoate/toluate 1,2-dioxygenase reductase component: H2866_19740.
4. cis-1,2-Dihydroxy-4-methylcyclohexa-3,5-diene-1-carboxylate <=> 4-Methylcatechol. cis-1,2-Dihydroxy-4-methylcyclohexa-3,5-diene-1-carboxylate + NAD+ <=> 4-Methylcatechol + CO2 + NADH + H+ (R05292, EC 1.3.1.67). Catalysed by dihydroxycyclohexadiene carboxylate dehydrogenase: H2866_19745.
5. New starting compound: o-Toluate <=> 1,2-Dihydroxy-6-methylcyclohexa-3,5-dienecarboxylate. o-Toluate + Oxygen + NADH + H+ <=> 1,2-Dihydroxy-6-methylcyclohexa-3,5-dienecarboxylate + NAD+ (R05428, EC 1.14.12.-). Catalysed by benzoate/toluate 1,2-dioxygenase subunit alpha: H2866_19730; benzoate/toluate 1,2-dioxygenase subunit beta: benB; benzoate/toluate 1,2-dioxygenase reductase component: H2866_19740.
6. 1,2-Dihydroxy-6-methylcyclohexa-3,5-dienecarboxylate <=> 2,3-Dihydroxytoluene. 1,2-Dihydroxy-6-methylcyclohexa-3,5-dienecarboxylate + NAD+ <=> 2,3-Dihydroxytoluene + NADH + CO2 + H+ (R05314, EC 1.3.1.68). Catalysed by dihydroxycyclohexadiene carboxylate dehydrogenase: H2866_19745.
7. New starting compound: m-Methylbenzoate <=> 1,6-Dihydroxy-5-methylcyclohexa-2,4-dienecarboxylate. m-Methylbenzoate + NADH + Oxygen + H+ <=> 1,6-Dihydroxy-5-methylcyclohexa-2,4-dienecarboxylate + NAD+ (R05665, EC 1.14.12.-). Catalysed by benzoate/toluate 1,2-dioxygenase subunit alpha: H2866_19730; benzoate/toluate 1,2-dioxygenase subunit beta: benB; benzoate/toluate 1,2-dioxygenase reductase component: H2866_19740.
8. 1,6-Dihydroxy-5-methylcyclohexa-2,4-dienecarboxylate <=> 2,3-Dihydroxytoluene. 1,6-Dihydroxy-5-methylcyclohexa-2,4-dienecarboxylate + NAD+ <=> 2,3-Dihydroxytoluene + CO2 + NADH + H+ (R05309, EC 1.3.1.-). Catalysed by dihydroxycyclohexadiene carboxylate dehydrogenase: H2866_19745.

Assimilatory sulfate reduction, sulfate => H2S (module M00176, complete in this genome)
1. Sulfate <=> Adenylyl sulfate. ATP + Sulfate <=> Diphosphate + Adenylyl sulfate (R00529, EC 2.7.7.4). Catalysed by sulfate adenylyltransferase subunit 1: cysN (H2866_11625); sulfate adenylyltransferase subunit 2: cysD (H2866_11620).
2. Adenylyl sulfate <=> 3'-Phosphoadenylyl sulfate. ATP + Adenylyl sulfate <=> ADP + 3'-Phosphoadenylyl sulfate (R00509, EC 2.7.1.25). Catalysed by adenylylsulfate kinase: cysC (H2866_11630).
3. 3'-Phosphoadenylyl sulfate <=> Sulfite. Thioredoxin + 3'-Phosphoadenylyl sulfate <=> Thioredoxin disulfide + Sulfite + Adenosine 3',5'-bisphosphate (R02021, EC 1.8.4.8). Catalysed by phosphoadenosine phosphosulfate reductase: H2866_11605.
4. Sulfite <=> Hydrogen sulfide. Hydrogen sulfide + 3 NADP+ + 3 H2O <=> Sulfite + 3 NADPH + 3 H+ (R00858, EC 1.8.1.2). Catalysed by sulfite reductase (NADPH) flavoprotein alpha-component: cysJ (H2866_11595); sulfite reductase (NADPH) hemoprotein beta-component: cysI (H2866_11600).

Catechol ortho-cleavage, catechol => 3-oxoadipate (module M00568, complete in this genome)
1. Catechol <=> cis,cis-Muconate. Catechol + Oxygen <=> cis,cis-Muconate (R00817, EC 1.13.11.1). Catalysed by catechol 1,2-dioxygenase: catA (H2866_19725).
2. cis,cis-Muconate <=> (S)-5-Oxo-2,5-dihydrofuran-2-acetate (R06989, EC 5.5.1.1). Catalysed by muconate cycloisomerase: H2866_19715.
3. (S)-5-Oxo-2,5-dihydrofuran-2-acetate <=> 2-Oxo-2,3-dihydrofuran-5-acetate (R06990, EC 5.3.3.4). Catalysed by muconolactone D-isomerase: catC (H2866_19720).
4. 2-Oxo-2,3-dihydrofuran-5-acetate <=> 3-Oxoadipate. 2-Oxo-2,3-dihydrofuran-5-acetate + H2O <=> 3-Oxoadipate (R02991, EC 3.1.1.24). Catalysed by 3-oxoadipate enol-lactonase: pcaD (H2866_19710).

Dissimilatory nitrate reduction, nitrate => ammonia (module M00530, complete in this genome)
1. Nitrate <=> Nitrite. Nitrite + Acceptor + H2O <=> Nitrate + Reduced acceptor (R00798, EC 1.7.99.-). Catalysed by nitrate reductase / nitrite oxidoreductase, alpha subunit: H2866_16740; nitrate reductase / nitrite oxidoreductase, beta subunit: narH (H2866_16745); nitrate reductase gamma subunit: narI (H2866_16755). Alternatively: Nitrate + Hydroquinone <=> Nitrite + Quinone + H2O (R09497, EC 1.7.5.1). Catalysed by nitrate reductase / nitrite oxidoreductase, alpha subunit: H2866_16740; nitrate reductase / nitrite oxidoreductase, beta subunit: narH; nitrate reductase gamma subunit: narI.
2. Nitrite <=> Ammonia. Ammonia + 3 NAD+ + 2 H2O <=> Nitrite + 3 NADH + 3 H+ (R00787, EC 1.7.1.15). Catalysed by nitrite reductase (NADH) large subunit: nirB (H2866_06770); nitrite reductase (NADH) small subunit: nirD (H2866_06775).

Phosphate acetyltransferase-acetate kinase pathway, acetyl-CoA => acetate (module M00579, complete in this genome)
1. Acetyl-CoA <=> Acetyl phosphate. Acetyl-CoA + Orthophosphate <=> CoA + Acetyl phosphate (R00230, EC 2.3.1.8). Catalysed by phosphate acetyltransferase: pta (H2866_01555).
2. Acetyl phosphate <=> Acetate. ATP + Acetate <=> ADP + Acetyl phosphate (R00315, EC 2.7.2.1). Catalysed by acetate kinase: ackA (H2866_01550).

CAM (Crassulacean acid metabolism), dark (module M00168, complete in this genome)
1. Phosphoenolpyruvate + CO2 <=> Oxaloacetate. Orthophosphate + Oxaloacetate <=> H2O + Phosphoenolpyruvate + CO2 (R00345, EC 4.1.1.31). Catalysed by phosphoenolpyruvate carboxylase: ppc (H2866_08680).
2. Oxaloacetate <=> (S)-Malate. (S)-Malate + NAD+ <=> Oxaloacetate + NADH + H+ (R00342, EC 1.1.1.37). Catalysed by malate dehydrogenase: mdh (H2866_05915).

Reductive pentose phosphate cycle (Calvin cycle) (module M00165, partly present)
1. CO2 + D-Ribulose 1,5-bisphosphate <=> 3-Phospho-D-glycerate. Reaction R00024. No gene is listed for this step.
2. 3-Phospho-D-glycerate <=> 3-Phospho-D-glyceroyl phosphate. ATP + 3-Phospho-D-glycerate <=> ADP + 3-Phospho-D-glyceroyl phosphate (R01512, EC 2.7.2.3). Catalysed by phosphoglycerate kinase: pgk (H2866_04725).
3. 3-Phospho-D-glyceroyl phosphate <=> D-Glyceraldehyde 3-phosphate. D-Glyceraldehyde 3-phosphate + Orthophosphate + NAD+ <=> 3-Phospho-D-glyceroyl phosphate + NADH + H+ (R01061, EC 1.2.1.12). Catalysed by glyceraldehyde 3-phosphate dehydrogenase (phosphorylating): gapA (H2866_18170).
4. D-Glyceraldehyde 3-phosphate <=> Glycerone phosphate (R01015, EC 5.3.1.1). Catalysed by triosephosphate isomerase (TIM): H2866_02230, tpiA (H2866_08590).
5. D-Glyceraldehyde 3-phosphate + Glycerone phosphate <=> D-Fructose 1,6-bisphosphate. D-Fructose 1,6-bisphosphate <=> Glycerone phosphate + D-Glyceraldehyde 3-phosphate (R01068, EC 4.1.2.13). Catalysed by fructose-bisphosphate aldolase, class II: fbaA (H2866_04720).
6. D-Fructose 1,6-bisphosphate <=> D-Fructose 6-phosphate. D-Fructose 1,6-bisphosphate + H2O <=> D-Fructose 6-phosphate + Orthophosphate (R00762, EC 3.1.3.11). Catalysed by fructose-1,6-bisphosphatase II: glpX (H2866_08605); fructose-1,6-bisphosphatase I: fbp (H2866_05935).
7. D-Fructose 6-phosphate + D-Glyceraldehyde 3-phosphate <=> D-Erythrose 4-phosphate + D-Xylulose 5-phosphate. Reaction R01067 (tkt, H2866_21065, H2866_21070), as in step 8 of module M00004.
8. D-Erythrose 4-phosphate + Glycerone phosphate <=> Sedoheptulose 1,7-bisphosphate. Sedoheptulose 1,7-bisphosphate <=> Glycerone phosphate + D-Erythrose 4-phosphate (R01829, EC 4.1.2.13). Catalysed by fructose-bisphosphate aldolase, class II: fbaA.
9. From the product of step 7: D-Erythrose 4-phosphate + D-Fructose 6-phosphate <=> Sedoheptulose 7-phosphate + D-Glyceraldehyde 3-phosphate. Reaction R08575 (tal), as in step 7 of module M00004.
10. From the product of step 8: Sedoheptulose 1,7-bisphosphate <=> Sedoheptulose 7-phosphate. Reaction R01845. No gene is listed for this step.
11. Sedoheptulose 7-phosphate + D-Glyceraldehyde 3-phosphate <=> D-Ribose 5-phosphate + D-Xylulose 5-phosphate. Reaction R01641 (tkt, H2866_21065, H2866_21070), as in step 6 of module M00004.
12. D-Ribose 5-phosphate <=> D-Ribulose 5-phosphate. Reaction R01056 (rpiA, rpiB), as in step 5 of module M00004.
13. From the product of step 11: D-Xylulose 5-phosphate <=> D-Ribulose 5-phosphate. Reaction R01529 (rpe), as in step 4 of module M00004.
14. D-Ribulose 5-phosphate <=> D-Ribulose 1,5-bisphosphate. ATP + D-Ribulose 5-phosphate <=> ADP + D-Ribulose 1,5-bisphosphate (R01523, EC 2.7.1.19). Catalysed by phosphoribulokinase: H2866_06700.

Reductive citrate cycle (Arnon-Buchanan cycle) (module M00173, partly present)
1. Acetyl-CoA <=> Pyruvate. Reaction R01196 or R10866. No gene is listed for this step.
2. Pyruvate <=> Phosphoenolpyruvate. ATP + Pyruvate + H2O <=> AMP + Phosphoenolpyruvate + Orthophosphate (R00199, EC 2.7.9.2). Catalysed by pyruvate, water dikinase: ppsA (H2866_15985).
3. Phosphoenolpyruvate <=> Oxaloacetate. Reaction R00345 (ppc), as in step 1 of module M00168.
4. Oxaloacetate <=> (S)-Malate. Reaction R00342 (mdh), as in step 2 of module M00168.
5. (S)-Malate <=> Fumarate. (S)-Malate <=> Fumarate + H2O (R01082, EC 4.2.1.2). Catalysed by fumarate hydratase, class II: fumC (H2866_19640).
6. Fumarate <=> Succinate. Quinone + Succinate <=> Hydroquinone + Fumarate (R02164, EC 1.3.5.1). Catalysed by succinate dehydrogenase flavoprotein subunit: sdhA (H2866_13525); succinate dehydrogenase iron-sulfur subunit: H2866_13530; succinate dehydrogenase cytochrome b subunit: sdhC (H2866_13515); succinate dehydrogenase membrane anchor subunit: sdhD (H2866_13520).
7. Succinate <=> Succinyl-CoA. ATP + Succinate + CoA <=> ADP + Orthophosphate + Succinyl-CoA (R00405, EC 6.2.1.5). Catalysed by succinyl-CoA synthetase alpha subunit: sucD (H2866_13550); succinyl-CoA synthetase beta subunit: sucC (H2866_13545).
8. Succinyl-CoA <=> 2-Oxoglutarate. Reaction R01197. No gene is listed for this step.
9. 2-Oxoglutarate <=> Isocitrate. Isocitrate + NADP+ <=> 2-Oxoglutarate + CO2 + NADPH + H+ (R00267, EC 1.1.1.42). Catalysed by isocitrate dehydrogenase: icd (H2866_15450).
10. Isocitrate <=> cis-Aconitate. Isocitrate <=> cis-Aconitate + H2O (R01900, EC 4.2.1.3). Catalysed by aconitate hydratase: acnA (H2866_16500); aconitate hydratase 2 / 2-methylisocitrate dehydratase: acnB (H2866_11305).
11. cis-Aconitate <=> Citrate. Citrate <=> cis-Aconitate + H2O (R01325, EC 4.2.1.3). Catalysed by aconitate hydratase: acnA; aconitate hydratase 2 / 2-methylisocitrate dehydratase: acnB.
12. Citrate <=> (3S)-Citryl-CoA. Reaction R01322. No gene is listed for this step.
13. (3S)-Citryl-CoA <=> Oxaloacetate + Acetyl-CoA. Reaction R00354. No gene is listed for this step.

Methylcitrate cycle (module M00982, partly present)
1. Oxaloacetate + Propanoyl-CoA <=> 2-Methylcitrate. Reaction R00931. No gene is listed for this step.
2. 2-Methylcitrate <=> 2-Methyl-trans-aconitate. Reaction R11263. No gene is listed for this step.
3. 2-Methyl-trans-aconitate <=> (Z)-But-2-ene-1,2,3-tricarboxylate. Reaction R11264. No gene is listed for this step.
4. (Z)-But-2-ene-1,2,3-tricarboxylate <=> (2S,3R)-3-Hydroxybutane-1,2,3-tricarboxylate. (2S,3R)-3-Hydroxybutane-1,2,3-tricarboxylate <=> (Z)-But-2-ene-1,2,3-tricarboxylate + H2O (R04425, EC 4.2.1.99). Catalysed by aconitate hydratase 2 / 2-methylisocitrate dehydratase: acnB; aconitate hydratase A / 2-methylisocitrate dehydratase: acnA.
5. (2S,3R)-3-Hydroxybutane-1,2,3-tricarboxylate <=> Succinate. (2S,3R)-3-Hydroxybutane-1,2,3-tricarboxylate <=> Pyruvate + Succinate (R00409, EC 4.1.3.30). Catalysed by isocitrate/methylisocitrate lyase: aceA (H2866_09560).
6. Succinate <=> Fumarate. Reaction R02164 (sdhA, H2866_13530, sdhC, sdhD), as in step 6 of module M00173.
7. Fumarate <=> (S)-Malate. Reaction R01082 (fumC), as in step 5 of module M00173.
8. (S)-Malate <=> Oxaloacetate. Reaction R00342 (mdh), as in step 2 of module M00168. Alternatively: (S)-Malate + Quinone <=> Oxaloacetate + Hydroquinone (R00361, EC 1.1.5.4). Catalysed by malate dehydrogenase (quinone): H2866_07365, mqo (H2866_17065).

Galacturonate degradation, bacteria, galacturonate => pyruvate + glyceraldehyde-3P (module M00631, partly present)
1. D-Galacturonate <=> D-Tagaturonate (R01983, EC 5.3.1.12). Catalysed by glucuronate isomerase: uxaC (H2866_10375).
2. D-Tagaturonate <=> D-Altronate. Reaction R02555. No gene is listed for this step.
3. D-Altronate <=> 2-Dehydro-3-deoxy-D-gluconate. D-Altronate <=> 2-Dehydro-3-deoxy-D-gluconate + H2O (R01540, EC 4.2.1.7). Catalysed by altronate hydrolase: H2866_10380.
4. 2-Dehydro-3-deoxy-D-gluconate <=> 2-Dehydro-3-deoxy-6-phospho-D-gluconate. ATP + 2-Dehydro-3-deoxy-D-gluconate <=> ADP + 2-Dehydro-3-deoxy-6-phospho-D-gluconate (R01541, EC 2.7.1.45). Catalysed by 2-dehydro-3-deoxygluconokinase: H2866_07435.
5. 2-Dehydro-3-deoxy-6-phospho-D-gluconate <=> Pyruvate + D-Glyceraldehyde 3-phosphate. 2-Dehydro-3-deoxy-6-phospho-D-gluconate <=> D-Glyceraldehyde 3-phosphate + Pyruvate (R05605, EC 4.1.2.14). Catalysed by 2-dehydro-3-deoxyphosphogluconate aldolase / (4S)-4-hydroxy-2-oxoglutarate aldolase: H2866_17740.

Ectoine biosynthesis, aspartate => ectoine (module M00033, partly present)
1. L-Aspartate <=> 4-Phospho-L-aspartate. ATP + L-Aspartate <=> ADP + 4-Phospho-L-aspartate (R00480, EC 2.7.2.4). Catalysed by aspartate kinase: lysC (H2866_09625); bifunctional aspartokinase / homoserine dehydrogenase 1: thrA (H2866_10850); bifunctional aspartokinase / homoserine dehydrogenase 2: H2866_08670.
2. 4-Phospho-L-aspartate <=> L-Aspartate 4-semialdehyde. L-Aspartate 4-semialdehyde + Orthophosphate + NADP+ <=> 4-Phospho-L-aspartate + NADPH + H+ (R02291, EC 1.2.1.11). Catalysed by aspartate-semialdehyde dehydrogenase: asd (H2866_07010).
3. L-Aspartate 4-semialdehyde <=> L-2,4-Diaminobutanoate. L-Glutamate + L-Aspartate 4-semialdehyde <=> 2-Oxoglutarate + L-2,4-Diaminobutanoate (R06977, EC 2.6.1.76). Catalysed by diaminobutyrate-2-oxoglutarate transaminase: H2866_21230.
4. L-2,4-Diaminobutanoate <=> N(gamma)-Acetyldiaminobutyrate. Reaction R06978. No gene is listed for this step.
5. N(gamma)-Acetyldiaminobutyrate <=> Ectoine. Reaction R06979. No gene is listed for this step.

Further reactions
Acetyl-CoA <=> Malonyl-CoA. ATP + Acetyl-CoA + HCO3- <=> ADP + Orthophosphate + Malonyl-CoA (R00742, EC 6.4.1.2). Catalysed by acetyl-CoA carboxylase, biotin carboxylase subunit: accC (H2866_09965); acetyl-CoA carboxylase carboxyl transferase subunit alpha: accA (H2866_03820); acetyl-CoA carboxylase carboxyl transferase subunit beta: accD (H2866_01660); acetyl-CoA carboxylase biotin carboxyl carrier protein: accB (H2866_09970).
3-Hydroxypropionyl-CoA <=> Propenoyl-CoA. 3-Hydroxypropionyl-CoA <=> Propenoyl-CoA + H2O (R03045, EC 4.2.1.17). Catalysed by 3-hydroxyacyl-CoA dehydrogenase / enoyl-CoA hydratase / 3-hydroxybutyryl-CoA epimerase: fadJ (H2866_01770); 3-hydroxyacyl-CoA dehydrogenase / enoyl-CoA hydratase / 3-hydroxybutyryl-CoA epimerase / enoyl-CoA isomerase: fadB (H2866_09320).
Propenoyl-CoA <=> Propanoyl-CoA. Propanoyl-CoA + NADP+ <=> Propenoyl-CoA + NADPH + H+ (R00919, EC 1.3.1.-). Catalysed by acrylyl-CoA reductase (NADPH): H2866_09730.
Crotonoyl-CoA <=> (S)-3-Hydroxybutanoyl-CoA. (S)-3-Hydroxybutanoyl-CoA <=> Crotonoyl-CoA + H2O (R03026, EC 4.2.1.17). Catalysed by 3-hydroxyacyl-CoA dehydrogenase / enoyl-CoA hydratase / 3-hydroxybutyryl-CoA epimerase: fadJ; 3-hydroxyacyl-CoA dehydrogenase / enoyl-CoA hydratase / 3-hydroxybutyryl-CoA epimerase / enoyl-CoA isomerase: fadB.
(S)-3-Hydroxybutanoyl-CoA <=> Acetoacetyl-CoA. (S)-3-Hydroxybutanoyl-CoA + NAD+ <=> Acetoacetyl-CoA + NADH + H+ (R01975, EC 1.1.1.35). Catalysed by 3-hydroxyacyl-CoA dehydrogenase / enoyl-CoA hydratase / 3-hydroxybutyryl-CoA epimerase: fadJ; 3-hydroxyacyl-CoA dehydrogenase / enoyl-CoA hydratase / 3-hydroxybutyryl-CoA epimerase / enoyl-CoA isomerase: fadB.
Acetoacetyl-CoA <=> Acetyl-CoA. 2 Acetyl-CoA <=> CoA + Acetoacetyl-CoA (R00238, EC 2.3.1.16, 2.3.1.9). Catalysed by acetyl-CoA C-acetyltransferase: H2866_22100; acetyl-CoA acyltransferase: fadI (H2866_01775), fadA (H2866_09315).
2-Hydroxymuconate <=> gamma-Oxalocrotonate (R03966, EC 5.3.2.6). Catalysed by 4-oxalocrotonate tautomerase: H2866_01075, H2866_04890, pptA (H2866_19065).
Acetaldehyde <=> Acetyl-CoA. Acetaldehyde + CoA + NAD+ <=> Acetyl-CoA + NADH + H+ (R00228, EC 1.2.1.10). Catalysed by acetaldehyde dehydrogenase / alcohol dehydrogenase: adhE (H2866_16320).
2-Hydroxy-5-methyl-cis,cis-muconate <=> 2-Oxo-5-methyl-cis-muconate (R05389, EC 5.3.2.6). Catalysed by 4-oxalocrotonate tautomerase: H2866_01075, H2866_04890, pptA.
Oxaloacetate + Acetyl-CoA <=> Citrate. Citrate + CoA <=> Acetyl-CoA + H2O + Oxaloacetate (R00351, EC 2.3.3.1). Catalysed by citrate synthase: H2866_13510.
Isocitrate <=> Oxalosuccinate. Isocitrate + NADP+ <=> Oxalosuccinate + NADPH + H+ (R01899, EC 1.1.1.42). Catalysed by isocitrate dehydrogenase: icd.
Oxalosuccinate <=> 2-Oxoglutarate. Oxalosuccinate <=> 2-Oxoglutarate + CO2 (R00268, EC 1.1.1.42). Catalysed by isocitrate dehydrogenase: icd.
2-Oxoglutarate <=> L-Glutamate. L-Glutamate + NADP+ + H2O <=> 2-Oxoglutarate + Ammonia + NADPH + H+ (R00248, EC 1.4.1.13, 1.4.1.3). Catalysed by glutamate dehydrogenase (NAD(P)+): H2866_19240, H2866_21540; glutamate synthase (NADPH) large chain: gltB (H2866_10270); glutamate synthase (NADPH) small chain: H2866_10265.
5-Aminopentanoate <=> 5-Oxopentanoate. 5-Aminopentanoate + 2-Oxoglutarate <=> 5-Oxopentanoate + L-Glutamate (R02274, EC 2.6.1.48). Catalysed by 4-aminobutyrate aminotransferase / (S)-3-amino-2-methylpropionate transaminase / 5-aminovalerate transaminase: gabT (H2866_20230).
5-Oxopentanoate <=> Glutarate. 5-Oxopentanoate + NAD+ + H2O <=> Glutarate + NADH + H+ (R02401, EC 1.2.1.20). Catalysed by succinate-semialdehyde dehydrogenase / glutarate-semialdehyde dehydrogenase: H2866_10055, H2866_13950.
L-Lysine <=> D-Lysine (R00460, EC 5.1.1.10). Catalysed by amino-acid racemase: H2866_01960.
2-Oxoadipate <=> (R)-2-Hydroxyglutarate. 2-Oxoadipate + Oxygen <=> (R)-2-Hydroxyglutarate + CO2 (R13011, EC 1.13.11.93). Catalysed by 2-oxoadipate dioxygenase/decarboxylase: H2866_22055.
(R)-2-Hydroxyglutarate <=> 2-Oxoglutarate (R13036, EC 1.1.-.-). Catalysed by (R)-2-hydroxyglutarate dehydrogenase: H2866_15995.
Glycine <=> L-Serine. 5,10-Methylenetetrahydrofolate + Glycine + H2O <=> Tetrahydrofolate + L-Serine (R00945, EC 2.1.2.1). Catalysed by glycine hydroxymethyltransferase: H2866_02815.
Hydroxypyruvate <=> D-Glycerate. D-Glycerate + NAD+ <=> Hydroxypyruvate + NADH + H+ (R01388, EC 1.1.1.81). Catalysed by glyoxylate/hydroxypyruvate/2-ketogluconate reductase: H2866_07820; glyoxylate/hydroxypyruvate reductase: ghrA (H2866_17365), H2866_20240.
D-Glycerate <=> 2-Phospho-D-glycerate. D-Glycerate + ATP <=> 2-Phospho-D-glycerate + ADP (R08572, EC 2.7.1.165). Catalysed by glycerate 2-kinase: H2866_11540.
2-Phospho-D-glycerate <=> Phosphoenolpyruvate. 2-Phospho-D-glycerate <=> Phosphoenolpyruvate + H2O (R00658, EC 4.2.1.11). Catalysed by enolase 1/2/3: eno (H2866_11575).
4-Methylbenzyl alcohol <=> p-Tolualdehyde. 4-Methylbenzyl alcohol + NAD+ <=> p-Tolualdehyde + NADH + H+ (R05282, EC 1.1.1.90). Catalysed by aryl-alcohol dehydrogenase: H2866_14060.
2-Methylbenzyl alcohol <=> 2-Methylbenzaldehyde. 2-Methylbenzyl alcohol + NAD+ <=> 2-Methylbenzaldehyde + NADH + H+ (R05348, EC 1.1.1.90). Catalysed by aryl-alcohol dehydrogenase: H2866_14060.
3-Methylbenzyl alcohol <=> 3-Methylbenzaldehyde. 3-Methylbenzyl alcohol + NAD+ <=> 3-Methylbenzaldehyde + NADH + H+ (R05347, EC 1.1.1.90). Catalysed by aryl-alcohol dehydrogenase: H2866_14060.
5-Carboxy-2-pentenoyl-CoA <=> (3S)-3-Hydroxyadipyl-CoA. 5-Carboxy-2-pentenoyl-CoA + H2O <=> (3S)-3-Hydroxyadipyl-CoA (R06942, EC 4.2.1.17). Catalysed by 3-hydroxyacyl-CoA dehydrogenase / enoyl-CoA hydratase / 3-hydroxybutyryl-CoA epimerase: fadJ; 3-hydroxyacyl-CoA dehydrogenase / enoyl-CoA hydratase / 3-hydroxybutyryl-CoA epimerase / enoyl-CoA isomerase: fadB.
(3S)-3-Hydroxyadipyl-CoA <=> 3-Oxoadipyl-CoA. (3S)-3-Hydroxyadipyl-CoA + NAD+ <=> 3-Oxoadipyl-CoA + NADH + H+ (R06941, EC 1.1.1.35). Catalysed by 3-hydroxyacyl-CoA dehydrogenase / enoyl-CoA hydratase / 3-hydroxybutyryl-CoA epimerase: fadJ; 3-hydroxyacyl-CoA dehydrogenase / enoyl-CoA hydratase / 3-hydroxybutyryl-CoA epimerase / enoyl-CoA isomerase: fadB.
3-Oxoadipyl-CoA <=> Succinyl-CoA. Succinyl-CoA + Acetyl-CoA <=> CoA + 3-Oxoadipyl-CoA (R00829, EC 2.3.1.16, 2.3.1.174). Catalysed by acetyl-CoA acyltransferase: fadI, fadA; 3-oxoadipyl-CoA thiolase: pcaF (H2866_19705).
Acetate <=> Acetyl-CoA. ATP + Acetate + CoA <=> AMP + Diphosphate + Acetyl-CoA (R00235, EC 6.2.1.1). Catalysed by acetyl-CoA synthetase: acs (H2866_06325).
10-Formyltetrahydrofolate <=> 5,10-Methenyltetrahydrofolate. 5,10-Methenyltetrahydrofolate + H2O <=> 10-Formyltetrahydrofolate + H+ (R01655, EC 3.5.4.9). Catalysed by methylenetetrahydrofolate dehydrogenase (NADP+) / methenyltetrahydrofolate cyclohydrolase: folD (H2866_13005).
5,10-Methenyltetrahydrofolate <=> 5,10-Methylenetetrahydrofolate. 5,10-Methylenetetrahydrofolate + NADP+ <=> 5,10-Methenyltetrahydrofolate + NADPH (R01220, EC 1.5.1.5). Catalysed by methylenetetrahydrofolate dehydrogenase (NADP+) / methenyltetrahydrofolate cyclohydrolase: folD.
5,10-Methylenetetrahydrofolate <=> 5-Methyltetrahydrofolate. 5-Methyltetrahydrofolate + NAD+ <=> 5,10-Methylenetetrahydrofolate + NADH + H+ (R07168, EC 1.5.1.54). Catalysed by methylenetetrahydrofolate reductase (NADH): metF (H2866_08675).
L-Lysine <=> Cadaverine. L-Lysine <=> Cadaverine + CO2 (R00462, EC 4.1.1.18). Catalysed by lysine decarboxylase: H2866_03815.
(2R)-O-Phospho-3-sulfolactate <=> (2R)-3-Sulfolactate. (2R)-O-Phospho-3-sulfolactate + H2O <=> (2R)-3-Sulfolactate + Orthophosphate (R05789, EC 3.1.3.71). Catalysed by 2-phosphosulfolactate phosphatase: H2866_18930.
(2R)-3-Sulfolactate <=> 3-Sulfopyruvate. (2R)-3-Sulfolactate + NAD+ <=> 3-Sulfopyruvate + NADH + H+ (R07136, EC 1.1.1.37). Catalysed by malate dehydrogenase: mdh.
Ascorbate <=> L-Ascorbate 6-phosphate. Protein N(pi)-phospho-L-histidine + Ascorbate <=> Protein histidine + L-Ascorbate 6-phosphate (R07671, EC 2.7.1.194). Catalysed by ascorbate PTS system EIIA or EIIAB component: H2866_04350, H2866_07175; ascorbate PTS system EIIB component: H2866_01565, H2866_04345, H2866_07170; ascorbate PTS system EIIC component: H2866_01560, H2866_04340, H2866_07165.
L-Ribulose 5-phosphate <=> D-Xylulose 5-phosphate (R05850, EC 5.1.3.4). Catalysed by L-ribulose-5-phosphate 4-epimerase: araD (H2866_16545).
3-Oxopropanoate <=> Acetyl-CoA. 3-Oxopropanoate + CoA + NAD+ <=> Acetyl-CoA + CO2 + NADH + H+ (R00705, EC 1.2.1.18, 1.2.1.27). Catalysed by malonate-semialdehyde dehydrogenase (acetylating) / methylmalonate-semialdehyde dehydrogenase: H2866_03075.
3-Oxopropanoate <=> Acetyl-CoA. 3-Oxopropanoate + CoA + NADP+ <=> Acetyl-CoA + CO2 + NADPH + H+ (R00706, EC 1.2.1.18). Catalysed by malonate-semialdehyde dehydrogenase (acetylating) / methylmalonate-semialdehyde dehydrogenase: H2866_03075.
D-Fructose 6-phosphate <=> D-Fructose 1,6-bisphosphate. ATP + D-Fructose 6-phosphate <=> ADP + D-Fructose 1,6-bisphosphate (R00756, EC 2.7.1.11). Catalysed by 6-phosphofructokinase 1: pfkA (H2866_08580).
Oxaloacetate <=> Phosphoenolpyruvate. ATP + Oxaloacetate <=> ADP + Phosphoenolpyruvate + CO2 (R00341, EC 4.1.1.49). Catalysed by phosphoenolpyruvate carboxykinase (ATP): pckA (H2866_06870).
(S)-Malate <=> Pyruvate + CO2. (S)-Malate + NADP+ <=> Pyruvate + CO2 + NADPH + H+ (R00216, EC 1.1.1.40). Catalysed by malate dehydrogenase (oxaloacetate-decarboxylating)(NADP+): maeB (H2866_02210).
Benzyl alcohol <=> Benzaldehyde. Benzyl alcohol + NAD+ <=> Benzaldehyde + NADH + H+ (R01763, EC 1.1.1.90). Catalysed by aryl-alcohol dehydrogenase: H2866_14060.
Acetaldehyde <=> Acetate. Acetaldehyde + NAD+ + H2O <=> Acetate + NADH + H+ (R00710, EC 1.2.1.3). Catalysed by aldehyde dehydrogenase (NAD+): H2866_11695, H2866_20285.
Acetaldehyde <=> Acetate. Acetaldehyde + NADP+ + H2O <=> Acetate + NADPH + H+ (R00711, EC 1.2.1.-). Catalysed by aldehyde dehydrogenase: H2866_19395.
Glycolaldehyde <=> Glycolate. Glycolaldehyde + NAD+ + H2O <=> Glycolate + NADH + H+ (R01333, EC 1.2.1.21). Catalysed by lactaldehyde dehydrogenase / glycolaldehyde dehydrogenase: aldA (H2866_07055).
Glycolate <=> Glyoxylate. Glycolate + NADP+ <=> Glyoxylate + NADPH + H+ (R00465, EC 1.1.1.79). Catalysed by glyoxylate/hydroxypyruvate/2-ketogluconate reductase: H2866_07820; glyoxylate/hydroxypyruvate reductase: ghrA, H2866_20240.
(S)-Malate <=> Glyoxylate. (S)-Malate + CoA <=> Acetyl-CoA + H2O + Glyoxylate (R00472, EC 2.3.3.9). Catalysed by malate synthase: aceB (H2866_09555).
Pyruvate <=> Phosphoenolpyruvate. ATP + Pyruvate <=> ADP + Phosphoenolpyruvate (R00200, EC 2.7.1.40). Catalysed by pyruvate kinase: pykF (H2866_16050), pyk (H2866_17720).
Pyruvate <=> Acetyl-CoA. Pyruvate + CoA + NAD+ <=> Acetyl-CoA + CO2 + NADH + H+ (R00209, EC 1.2.1.104). Catalysed by pyruvate dehydrogenase E1 component: aceE (H2866_11285); dihydrolipoyl dehydrogenase: lpdA (H2866_11295); pyruvate dehydrogenase E2 component (dihydrolipoyllysine-residue acetyltransferase): aceF (H2866_11290).
Pyruvate <=> Acetyl-CoA. Acetyl-CoA + Formate <=> CoA + Pyruvate (R00212, EC 2.3.1.54). Catalysed by formate C-acetyltransferase: pflB (H2866_14550).
Succinate semialdehyde <=> Succinate. Succinate semialdehyde + NAD+ + H2O <=> Succinate + NADH + H+ (R00713, EC 1.2.1.16, 1.2.1.24). Catalysed by succinate-semialdehyde dehydrogenase / glutarate-semialdehyde dehydrogenase: H2866_10055, H2866_13950; succinate-semialdehyde dehydrogenase: H2866_18875.
Succinate semialdehyde <=> Succinate. Succinate semialdehyde + NADP+ + H2O <=> Succinate + NADPH + H+ (R00714, EC 1.2.1.16, 1.2.1.79). Catalysed by succinate-semialdehyde dehydrogenase / glutarate-semialdehyde dehydrogenase: H2866_10055, H2866_13950; succinate-semialdehyde dehydrogenase: H2866_18875.
4-Methylcatechol <=> 3-Methyl-cis,cis-hexadienedioate. 4-Methylcatechol + Oxygen <=> 3-Methyl-cis,cis-hexadienedioate (R05299, EC 1.13.11.1). Catalysed by catechol 1,2-dioxygenase: catA.
3-Methyl-cis,cis-hexadienedioate <=> 3-Methylmuconolactone (R09229, EC 5.5.1.1). Catalysed by muconate cycloisomerase: H2866_19715.
L-Glutamate <=> L-Glutamine. 2 L-Glutamate + NADP+ <=> L-Glutamine + 2-Oxoglutarate + NADPH + H+ (R00114, EC 1.4.1.13). Catalysed by glutamate synthase (NADPH) large chain: gltB; glutamate synthase (NADPH) small chain: H2866_10265.
L-Glutamate <=> 2-Oxoglutarate. L-Glutamate + NAD+ + H2O <=> 2-Oxoglutarate + Ammonia + NADH + H+ (R00243, EC 1.4.1.3). Catalysed by glutamate dehydrogenase (NAD(P)+): H2866_19240, H2866_21540.
2-Oxoglutarate <=> Succinyl-CoA. 2-Oxoglutarate + CoA + NAD+ <=> Succinyl-CoA + CO2 + NADH + H+ (R08549, EC 1.2.1.105). Catalysed by 2-oxoglutarate dehydrogenase E1 component: sucA (H2866_13535); dihydrolipoyl dehydrogenase: lpdA; 2-oxoglutarate dehydrogenase E2 component (dihydrolipoamide succinyltransferase): odhB (H2866_13540).
4-Aminobutanoate <=> Succinate semialdehyde. 4-Aminobutanoate + 2-Oxoglutarate <=> Succinate semialdehyde + L-Glutamate (R01648, EC 2.6.1.19). Catalysed by 4-aminobutyrate aminotransferase: gabT (H2866_00280); 4-aminobutyrate aminotransferase / (S)-3-amino-2-methylpropionate transaminase / 5-aminovalerate transaminase: gabT.
L-Glutamate <=> L-Glutamyl-tRNA(Glu). tRNA(Glu) + L-Glutamate + ATP <=> L-Glutamyl-tRNA(Glu) + Diphosphate + AMP (R05578, EC 6.1.1.17). Catalysed by glutamyl-tRNA synthetase: gltX (H2866_02020).
L-Glutamyl-tRNA(Glu) <=> (S)-4-Amino-5-oxopentanoate. L-Glutamyl-tRNA(Glu) + NADPH + H+ <=> (S)-4-Amino-5-oxopentanoate + tRNA(Glu) + NADP+ (R04109, EC 1.2.1.70). Catalysed by glutamyl-tRNA reductase: hemA (H2866_17315).
(S)-4-Amino-5-oxopentanoate <=> 5-Aminolevulinate. 5-Aminolevulinate <=> (S)-4-Amino-5-oxopentanoate (R02272, EC 5.4.3.8). Catalysed by glutamate-1-semialdehyde 2,1-aminomutase: hemL (H2866_11470).
5-Aminolevulinate <=> Porphobilinogen. 2 5-Aminolevulinate <=> Porphobilinogen + 2 H2O (R00036, EC 4.2.1.24). Catalysed by porphobilinogen synthase: hemB (H2866_22385).
Porphobilinogen <=> Hydroxymethylbilane. 4 Porphobilinogen + H2O <=> Hydroxymethylbilane + 4 Ammonia (R00084, EC 2.5.1.61). Catalysed by hydroxymethylbilane synthase: hemC (H2866_08995).
Hydroxymethylbilane <=> Uroporphyrinogen III. Hydroxymethylbilane <=> Uroporphyrinogen III + H2O (R03165, EC 4.2.1.75). Catalysed by uroporphyrinogen-III synthase: hemD (H2866_08990).
Uroporphyrinogen III <=> Precorrin 2. 2 S-Adenosyl-L-methionine + Uroporphyrinogen III <=> 2 S-Adenosyl-L-homocysteine + Precorrin 2 (R03194, EC 2.1.1.107). Catalysed by uroporphyrin-III C-methyltransferase / precorrin-2 dehydrogenase / sirohydrochlorin ferrochelatase: cobA (H2866_06780), cobA (H2866_11615); uroporphyrin-III C-methyltransferase: hemX (H2866_08985).
Precorrin 2 <=> Sirohydrochlorin. Precorrin 2 + NAD+ <=> Sirohydrochlorin + NADH + H+ (R03947, EC 1.3.1.76). Catalysed by uroporphyrin-III C-methyltransferase / precorrin-2 dehydrogenase / sirohydrochlorin ferrochelatase: cobA.
Isocitrate <=> Glyoxylate. Isocitrate <=> Succinate + Glyoxylate (R00479, EC 4.1.3.1). Catalysed by isocitrate/methylisocitrate lyase: aceA.
Isocitrate <=> 2-Oxoglutarate. Isocitrate + NAD+ <=> 2-Oxoglutarate + CO2 + NADH + H+ (R00709, EC 1.1.1.41). Catalysed by isocitrate dehydrogenase (NAD+): H2866_17130.
3-Phospho-D-glycerate <=> 3-Phosphonooxypyruvate. 3-Phospho-D-glycerate + NAD+ <=> 3-Phosphonooxypyruvate + NADH + H+ (R01513, EC 1.1.1.95). Catalysed by D-3-phosphoglycerate dehydrogenase / 2-oxoglutarate reductase: H2866_00750, serA (H2866_04665), H2866_08270.
Glycerone phosphate <=> Methylglyoxal. Glycerone phosphate <=> Methylglyoxal + Orthophosphate (R01016, EC 4.2.3.3). Catalysed by methylglyoxal synthase: H2866_14805.
D-Ribose 5-phosphate <=> 5-Phospho-alpha-D-ribose 1-diphosphate. ATP + D-Ribose 5-phosphate <=> AMP + 5-Phospho-alpha-D-ribose 1-diphosphate (R01049, EC 2.7.6.1). Catalysed by ribose-phosphate pyrophosphokinase: prs (H2866_17300).
L-Lysine <=> N6-Hydroxy-L-lysine. L-Lysine + Oxygen + NADPH + H+ <=> N6-Hydroxy-L-lysine + NADP+ + H2O (R00448, EC 1.14.13.59). Catalysed by lysine N6-hydroxylase: H2866_12030.
L-Serine <=> O-Acetyl-L-serine. L-Serine + Acetyl-CoA <=> O-Acetyl-L-serine + CoA (R00586, EC 2.3.1.30). Catalysed by serine O-acetyltransferase: cysE (H2866_08555).
Hydrogen sulfide + O-Acetyl-L-serine <=> Acetate + L-Cysteine. O-Acetyl-L-serine + Hydrogen sulfide <=> L-Cysteine + Acetate (R00897, EC 2.5.1.47). Catalysed by cysteine synthase: H2866_12700, H2866_21765.
L-Serine <=> 5,10-Methylenetetrahydromethanopterin. L-Serine + 5,6,7,8-Tetrahydromethanopterin <=> 5,10-Methylenetetrahydromethanopterin + Glycine + H2O (R09099, EC 2.1.2.1). Catalysed by glycine hydroxymethyltransferase: H2866_02815.
2-Phospho-D-glycerate <=> 3-Phospho-D-glycerate (R01518, EC 5.4.2.11). Catalysed by 2,3-bisphosphoglycerate-dependent phosphoglycerate mutase: gpmA (H2866_13660); 2,3-bisphosphoglycerate-dependent phosphoglycerate mutase: gpmB (H2866_10820).
alpha-D-Glucose 6-phosphate <=> beta-D-Fructose 6-phosphate (R02740, EC 5.3.1.9). Catalysed by glucose-6-phosphate isomerase: pgi.
Toluate <=> cis-1,2-Dihydroxy-4-methylcyclohexa-3,5-diene-1-carboxylate. Toluate + Oxygen + NADPH + H+ <=> cis-1,2-Dihydroxy-4-methylcyclohexa-3,5-diene-1-carboxylate + NADP+ (R05291, EC 1.14.12.-). Catalysed by benzoate/toluate 1,2-dioxygenase subunit alpha: H2866_19730; benzoate/toluate 1,2-dioxygenase subunit beta: benB; benzoate/toluate 1,2-dioxygenase reductase component: H2866_19740.
